One subsystem of Path2Models BMID000000140741, a genome-scale metabolic model of Dehalococcoides sp. (strain CBDB1): 3 reactions and 1 gene.
The model assigns no subsystems; reactions are grouped by the KEGG pathway of their KEGG reaction, so a group may be only a fragment of its pathway. Arrows are two-way because the pipeline did not curate directions.

1. L-glutamate:NAD+ oxidoreductase (deaminating), EC 1.4.1.2, 1.4.1.3, 1.4.1.4
   H2O + NAD(+) + L-glutamate <-> H(+) + NADH(2-) + NH4(+) + 2-oxoglutarate  (intracellular)
   Genes: cbdb_A46

2. ATP:acetate phosphotransferase, EC 2.7.2.1, 2.7.2.15
   acetyl phosphate(2-) + ADP <-> acetate + ATP  (intracellular)

3. acetyl-CoA:phosphate acetyltransferase, EC 2.3.1.8
   CoA + acetyl phosphate(2-) <-> acetyl-CoA(4-) + phosphate  (intracellular)

Subsystem: Taurine and hypotaurine metabolism